Cell wall biosynthesis in Pediococcus acidilactici 7_4
Subsystem of MegaModel for ASV00260 from 3 GCFs (ModelSEED/ProjectNotebooks), a genome-scale metabolic model of Pediococcus acidilactici 7_4. It holds 46 reactions and 17 genes.
The model file names no subsystems; reactions are grouped by the subsystem or pathway that their identifiers have in BiGG, VMH, KEGG or MetaCyc, so a group may be only a fragment of its pathway.

reaction | equation | compartment | EC | gene rule | PMID
CDPGLYCGPT: CDP-glycerol polyglycerophosphate glycerophosphotransferase | N-Acetyl-beta-D-mannosaminyl-1,4-N-acetyl-D- glucosaminyldiphosphoundecaprenol + 45 CDPglycerol ⇌ 45 CMP + 45 H+ + Prenol-45n teichoic acid | cytosol | - | (563194.3.peg.1595 and 563194.3.peg.1596 and 563194.3.peg.365 and 563194.3.peg.835) or (563194.3.peg.365 and 563194.3.peg.835) | -
ALAPGPL: D-alanine-polyphosphoribitol ligase | Prenol-45n teichoic acid + 45 D-alanine + 45 ATP → Prenol-45n teichoic acid-alanine substituted + 45 AMP + 45 H2O + 45 Diphosphate | cytosol | - | 563194.3.peg.374 and 563194.3.peg.375 and 563194.3.peg.376 and 563194.3.peg.377 | -
TECAAE: Teichoic acid D-alanine substituted export | Peptidoglycan polymer (n-1 subunits) + Prenol-45n teichoic acid-alanine substituted ⇌ glycerol teichoic acid (n=45), linked, D-ala substituted + Undecaprenyl phosphate | cytosol | - | 563194.3.peg.363 and 563194.3.peg.364 | -
TECAGE: Teichoic acid glucose substituted export | Peptidoglycan polymer (n-1 subunits) + Prenol-45n teichoic acid-glucose substituted ⇌ glycerol teichoic acid (n=45), linked, glucose substituted + Undecaprenyl phosphate | cytosol | - | 563194.3.peg.363 and 563194.3.peg.364 | -
TECAUE: Teichoic acid unsubstituted export | Peptidoglycan polymer (n-1 subunits) + Prenol-45n teichoic acid ⇌ glycerol teichoic acid (n=45), linked, unsubstituted + Undecaprenyl phosphate | cytosol | - | 563194.3.peg.363 and 563194.3.peg.364 | -
PGPGT: Polyglycerol-phosphate alpha-glucosyltransferase | Prenol-45n teichoic acid + 45 UDPglucose ⇌ Prenol-45n teichoic acid-glucose substituted + 45 H+ + 45 UDP | cytosol | - | 563194.3.peg.1776 and 563194.3.peg.1777 | -
HDG3PACT: Hexadecanoyl(palmitoyl)-glycerol-3-phosphate O-acyltransferase | Glycerol 3-phosphate + fa6coa,Iso-C16:0 CoA Isohexadecanoyl-CoA ⇌ 1-hexadecanoyl-sn-glycerol 3-phosphate + CoA | cytosol | - | 563194.3.peg.440 and 563194.3.peg.579 | -
PEPGLY: Peptidoglycan subunit synthesis | Peptidoglycan polymer (n-1 subunits) + H+ + Undecaprenyl-diphospho-N-acetylmuramoyl-(N-acetylglucosamine)-L-ala-D-glu-meso-2,6-diaminopimeloyl-D-ala-D-ala → Peptidoglycan polymer (n subunits) + Undecaprenyl diphosphate + CO2 | cytosol | - | 563194.3.peg.485 or 563194.3.peg.686 | -
TDG3PACT: Tetradecanoyl-CoA(myristoyl)-glycerol-3-phosphate O-acyltransferase | Glycerol 3-phosphate + Tetradecanoyl-CoA (n-C14:0CoA) ⇌ 1-tetradecanoyl-sn-glycerol 3-phosphate + CoA | cytosol | - | 563194.3.peg.440 and 563194.3.peg.579 | -
TECA1S140: myristoyl-lipoteichoic acid synthesis (n=24), linked, unsubstituted | Diglucosyl-1,2 dimyristoylglycerol + 24 CDPglycerol ⇌ Myristoyllipoteichoic acid (n=24), linked, unsubstituted + 24 CMP + 24 H+ | cytosol | 2.7.8.12 | 563194.3.peg.1595 or 563194.3.peg.835 | -
TECA2S140: Myristoyl-lipoteichoic acid synthesis n=24 linked glucose substituted | Myristoyllipoteichoic acid (n=24), linked, unsubstituted + 24 UDPglucose ⇌ Myristoyllipoteichoic acid (n=24), linked, glucose substituted + 24 H+ + 24 UDP | cytosol | - | 563194.3.peg.1776 and 563194.3.peg.1777 | -
TECA3S140: Myristoyl-lipoteichoic acid synthesis n=24 unlinked D-alanine substituted | 24 D-alanine + 24 ATP + Myristoyllipoteichoic acid (n=24), linked, unsubstituted → Myristoyllipoteichoic acid (n=24), linked, D-alanine substituted + 24 AMP + 24 H2O + 24 Diphosphate | cytosol | - | 563194.3.peg.377 | -
TECA5S140: myristoyl-lipoteichoic acid synthesis (n=24), linked, N-acetylglucosamine substituted | Myristoyllipoteichoic acid (n=24), linked, unsubstituted + 24 UDP-N-acetyl-alpha-D-glucosamine(2-) ⇌ Myristoyllipoteichoic acid (n=24), linked, N-acetyl-D-glucosamine + 24 H+ + 24 UDP | cytosol | 2.7.8.- | 563194.3.peg.953 | -
TECA1S160: palmitoyl-lipoteichoic acid synthesis (n=24), linked, unsubstituted | Diglucosyl-1,2 dipalmitoylglycerol + 24 CDPglycerol ⇌ Palmitoyllipoteichoic acid (n=24), linked, unsubstituted + 24 CMP + 24 H+ | cytosol | 2.7.8.12 | 563194.3.peg.1595 or 563194.3.peg.835 | -
TECA2S160: Palmitoyl-lipoteichoic acid synthesis n=24 linked glucose substituted | Palmitoyllipoteichoic acid (n=24), linked, unsubstituted + 24 UDPglucose ⇌ Palmitoyllipoteichoic acid (n=24), linked, glucose substituted + 24 H+ + 24 UDP | cytosol | - | 563194.3.peg.1776 and 563194.3.peg.1777 | -
TECA3S160: Palmitoyl-lipoteichoic acid synthesis n=24 unlinked D-alanine substituted | 24 D-alanine + 24 ATP + Palmitoyllipoteichoic acid (n=24), linked, unsubstituted → Palmitoyllipoteichoic acid (n=24), linked, D-alanine substituted + 24 AMP + 24 H2O + 24 Diphosphate | cytosol | - | 563194.3.peg.377 | -
TECA5S160: palmitoyl-lipoteichoic acid synthesis (n=24), linked, N-acetylglucosamine substituted | Palmitoyllipoteichoic acid (n=24), linked, unsubstituted + 24 UDP-N-acetyl-alpha-D-glucosamine(2-) ⇌ Palmitoyllipoteichoic acid (n=24), linked, N-acetyl-D-glucosamine + 24 H+ + 24 UDP | cytosol | 2.7.8.- | 563194.3.peg.953 | -
TECA1S180: stearoyl-lipoteichoic acid synthesis (n=24), linked, unsubstituted | Diglucosyl-1,2 distearoylglycerol + 24 CDPglycerol ⇌ Stearoyllipoteichoic acid (n=24), linked, unsubstituted + 24 CMP + 24 H+ | cytosol | 2.7.8.12 | 563194.3.peg.1595 or 563194.3.peg.835 | -
TECA2S180: Stearoyl-lipoteichoic acsd synthesis n=24 linked glucose substituted | Stearoyllipoteichoic acid (n=24), linked, unsubstituted + 24 UDPglucose ⇌ Stearoyllipoteichoic acid (n=24), linked, glucose substituted + 24 H+ + 24 UDP | cytosol | - | 563194.3.peg.1776 and 563194.3.peg.1777 | -
TECA3S180: Stearoyl-lipoteichoic acid synthesis n=24 unlinked D-alanine substituted | 24 D-alanine + 24 ATP + Stearoyllipoteichoic acid (n=24), linked, unsubstituted → Stearoyllipoteichoic acid (n=24), linked, D-alanine substituted + 24 AMP + 24 H2O + 24 Diphosphate | cytosol | - | 563194.3.peg.377 | -
TECA5S180: stearoyl-lipoteichoic acid synthesis (n=24), linked, N-acetylglucosamine substituted | Stearoyllipoteichoic acid (n=24), linked, unsubstituted + 24 UDP-N-acetyl-alpha-D-glucosamine(2-) ⇌ Stearoyllipoteichoic acid (n=24), linked, N-acetyl-D-glucosamine + 24 H+ + 24 UDP | cytosol | 2.7.8.- | 563194.3.peg.953 | -
TECA1SAI15: anteisopentadecanoyl-lipoteichoic acid synthesis (n=24), linked, unsubstituted | Diglucosyl-1,2 dianteisopentadecanoylglycerol + 24 CDPglycerol ⇌ Anteisopentadecanoyllipoteichoic acid (n=24), linked, unsubstituted + 24 CMP + 24 H+ | cytosol | 2.7.8.12 | 563194.3.peg.1595 or 563194.3.peg.835 | -
TECA2SAI15: Anteisopentadecanoyl-lipoteichoic acid synthesis n=24 linked glucose substituted | Anteisopentadecanoyllipoteichoic acid (n=24), linked, unsubstituted + 24 UDPglucose ⇌ Anteisopentadecanoyllipoteichoic acid (n=24), linked, glucose substituted + 24 H+ + 24 UDP | cytosol | - | 563194.3.peg.1776 and 563194.3.peg.1777 | -
TECA3SAI15: Anteisopentadecanoyl-lipoteichoic acid synthesis n=24 unlinked D-alanine substituted | Anteisopentadecanoyllipoteichoic acid (n=24), linked, unsubstituted + 24 D-alanine + 24 ATP → Anteisopentadecanoyllipoteichoic acid (n=24), linked, D-alanine substituted + 24 AMP + 24 H2O + 24 Diphosphate | cytosol | - | 563194.3.peg.377 | -
TECA5SAI15: anteisopentadecanoyl-lipoteichoic acid synthesis (n=24), linked, N-acetylglucosamine substituted | Anteisopentadecanoyllipoteichoic acid (n=24), linked, unsubstituted + 24 UDP-N-acetyl-alpha-D-glucosamine(2-) ⇌ Anteisopentadecanoyllipoteichoic acid (n=24), linked, N-acetyl-D-glucosamine + 24 H+ + 24 UDP | cytosol | 2.7.8.- | 563194.3.peg.953 | -
TECA1SAI17: anteisoheptadecanoyl-lipoteichoic acid synthesis (n=24), linked, unsubstituted | Diglucosyl-1,2 dianteisoheptadecanoylglycerol + 24 CDPglycerol ⇌ Anteisoheptadecanoyllipoteichoic acid (n=24), linked, unsubstituted + 24 CMP + 24 H+ | cytosol | 2.7.8.12 | 563194.3.peg.1595 or 563194.3.peg.835 | -
TECA2SAI17: Anteisoheptadecanoyl-lipoteichoic acid synthesis n=24 linked glucose substituted | Anteisoheptadecanoyllipoteichoic acid (n=24), linked, unsubstituted + 24 UDPglucose ⇌ Anteisoheptadecanoyllipoteichoic acid (n=24), linked, glucose substituted + 24 H+ + 24 UDP | cytosol | - | 563194.3.peg.1776 and 563194.3.peg.1777 | -
TECA3SAI17: Anteisoheptadecanoyl-lipoteichoic acid synthesis n=24 unlinked D-alanine substituted | Anteisoheptadecanoyllipoteichoic acid (n=24), linked, unsubstituted + 24 D-alanine + 24 ATP → Anteisoheptadecanoyllipoteichoic acid (n=24), linked, D-alanine substituted + 24 AMP + 24 H2O + 24 Diphosphate | cytosol | - | 563194.3.peg.377 | -
TECA5SAI17: anteisoheptadecanoyl-lipoteichoic acid synthesis (n=24), linked, N-acetylglucosamine substituted | Anteisoheptadecanoyllipoteichoic acid (n=24), linked, unsubstituted + 24 UDP-N-acetyl-alpha-D-glucosamine(2-) ⇌ Anteisoheptadecanoyllipoteichoic acid (n=24), linked, N-acetyl-D-glucosamine + 24 H+ + 24 UDP | cytosol | 2.7.8.- | 563194.3.peg.953 | -
TECA1SI14: isotetradecanoyl-lipoteichoic acid synthesis (n=24), linked, unsubstituted | Diglucosyl-1,2 diisotetradecanoylglycerol + 24 CDPglycerol ⇌ Isotetradecanoyllipoteichoic acid (n=24), linked, unsubstituted + 24 CMP + 24 H+ | cytosol | 2.7.8.12 | 563194.3.peg.1595 or 563194.3.peg.835 | -
TECA2SI14: Isotetradecanoyl-lipoteichoic acid synthesis n=24 linked glucose substituted | Isotetradecanoyllipoteichoic acid (n=24), linked, unsubstituted + 24 UDPglucose ⇌ Isotetradecanoyllipoteichoic acid (n=24), linked, glucose substituted + 24 H+ + 24 UDP | cytosol | - | 563194.3.peg.1776 and 563194.3.peg.1777 | -
TECA3SI14: Isotetradecanoyl-lipoteichoic acid synthesis n=24 unlinked D-alanine substituted | 24 D-alanine + 24 ATP + Isotetradecanoyllipoteichoic acid (n=24), linked, unsubstituted → Isotetradecanoyllipoteichoic acid (n=24), linked, D-alanine substituted + 24 AMP + 24 H2O + 24 Diphosphate | cytosol | - | 563194.3.peg.377 | -
TECA5SI14: isotetradecanoyl-lipoteichoic acid synthesis (n=24), linked, N-acetylglucosamine substituted | Isotetradecanoyllipoteichoic acid (n=24), linked, unsubstituted + 24 UDP-N-acetyl-alpha-D-glucosamine(2-) ⇌ Isotetradecanoyllipoteichoic acid (n=24), linked, N-acetyl-D-glucosamine + 24 H+ + 24 UDP | cytosol | 2.7.8.- | 563194.3.peg.953 | -
TECA1SI15: isopentadecanoyl-lipoteichoic acid synthesis (n=24), linked, unsubstituted | Diglucosyl-1,2 diisopentadecanoylglycerol + 24 CDPglycerol ⇌ Isopentadecanoyllipoteichoic acid (n=24), linked, unsubstituted + 24 CMP + 24 H+ | cytosol | 2.7.8.12 | 563194.3.peg.1595 or 563194.3.peg.835 | -
TECA2SI15: Isopentadecanoyl-lipoteichoic acid synthesis n=24 linked glucose substituted | Isopentadecanoyllipoteichoic acid (n=24), linked, unsubstituted + 24 UDPglucose ⇌ Isopentadecanoyllipoteichoic acid (n=24), linked, glucose substituted + 24 H+ + 24 UDP | cytosol | - | 563194.3.peg.1776 and 563194.3.peg.1777 | -
TECA3SI15: Isopentadecanoyl-lipoteichoic acid synthesis n=24 unlinked D-alanine substituted | 24 D-alanine + 24 ATP + Isopentadecanoyllipoteichoic acid (n=24), linked, unsubstituted → Isopentadecanoyllipoteichoic acid (n=24), linked, D-alanine substituted + 24 AMP + 24 H2O + 24 Diphosphate | cytosol | - | 563194.3.peg.377 | -
TECA5SI15: isopentadecanoyl-lipoteichoic acid synthesis (n=24), linked, N-acetylglucosamine substituted | Isopentadecanoyllipoteichoic acid (n=24), linked, unsubstituted + 24 UDP-N-acetyl-alpha-D-glucosamine(2-) ⇌ Isopentadecanoyllipoteichoic acid (n=24), linked, N-acetyl-D-glucosamine + 24 H+ + 24 UDP | cytosol | 2.7.8.- | 563194.3.peg.953 | -
TECA1SI16: isohexadecanoyl-lipoteichoic acid synthesis (n=24), linked, unsubstituted | Diglucosyl-1,2 diisohexadecanoylglycerol + 24 CDPglycerol ⇌ Isohexadecanoyllipoteichoic acid (n=24), linked, unsubstituted + 24 CMP + 24 H+ | cytosol | 2.7.8.12 | 563194.3.peg.1595 or 563194.3.peg.835 | -
TECA2SI16: Isohexadecanoyl-lipoteichoic acid synthesis n=24 linked glucose substituted | Isohexadecanoyllipoteichoic acid (n=24), linked, unsubstituted + 24 UDPglucose ⇌ Isohexadecanoyllipoteichoic acid (n=24), linked, glucose substituted + 24 H+ + 24 UDP | cytosol | - | 563194.3.peg.1776 and 563194.3.peg.1777 | -
TECA3SI16: Isohexadecanoyl-lipoteichoic acid synthesis n=24 unlinked D-alanine substituted | 24 D-alanine + 24 ATP + Isohexadecanoyllipoteichoic acid (n=24), linked, unsubstituted → Isohexadecanoyllipoteichoic acid (n=24), linked, D-alanine substituted + 24 AMP + 24 H2O + 24 Diphosphate | cytosol | - | 563194.3.peg.377 | -
TECA5SI16: isohexadecanoyl-lipoteichoic acid synthesis (n=24), linked, N-acetylglucosamine substituted | Isohexadecanoyllipoteichoic acid (n=24), linked, unsubstituted + 24 UDP-N-acetyl-alpha-D-glucosamine(2-) ⇌ Isohexadecanoyllipoteichoic acid (n=24), linked, N-acetyl-D-glucosamine + 24 H+ + 24 UDP | cytosol | 2.7.8.- | 563194.3.peg.953 | -
TECA1SI17: isoheptadecanoyl-lipoteichoic acid synthesis (n=24), linked, unsubstituted | Diglucosyl-1,2 diisoheptadecanoylglycerol + 24 CDPglycerol ⇌ Isoheptadecanoyllipoteichoic acid (n=24), linked, unsubstituted + 24 CMP + 24 H+ | cytosol | 2.7.8.12 | 563194.3.peg.1595 or 563194.3.peg.835 | -
TECA2SI17: Isoheptadecanoyl-lipoteichoic acid synthesis n=24 linked glucose substituted | Isoheptadecanoyllipoteichoic acid (n=24), linked, unsubstituted + 24 UDPglucose ⇌ Isoheptadecanoyllipoteichoic acid (n=24), linked, glucose substituted + 24 H+ + 24 UDP | cytosol | - | 563194.3.peg.1776 and 563194.3.peg.1777 | -
TECA3SI17: Isoheptadecanoyl-lipoteichoic acid synthesis n=24 unlinked D-alanine substituted | 24 D-alanine + 24 ATP + Isoheptadecanoyllipoteichoic acid (n=24), linked, unsubstituted → Isoheptadecanoyllipoteichoic acid (n=24), linked, D-alanine substituted + 24 AMP + 24 H2O + 24 Diphosphate | cytosol | - | 563194.3.peg.377 | -
TECA5SI17: isoheptadecanoyl-lipoteichoic acid synthesis (n=24), linked, N-acetylglucosamine substituted | Isoheptadecanoyllipoteichoic acid (n=24), linked, unsubstituted + 24 UDP-N-acetyl-alpha-D-glucosamine(2-) ⇌ Isoheptadecanoyllipoteichoic acid (n=24), linked, N-acetyl-D-glucosamine + 24 H+ + 24 UDP | cytosol | 2.7.8.- | 563194.3.peg.953 | -
TECA4S: Minor teichoic acid synthesis (n=30) | 30 UDP-N-acetyl-D-galactosamine(2-) + H2O + 30 UDPglucose ⇌ minor teichoic acid (acetylgalactosamine glucose phosphate, n=30) + 30 UDP + 30 UMP | cytosol | - | - | -